K. phaffi model iMT1026 Near - zero (bcoltman/Kphaffii_NearZero): Pyridoxine Metabolism
Organism: Komagataella phaffii GS115
14 reactions and 7 genes.

reaction | equation | compartment | EC | gene rule | PMID
pyridoxal 5'-phosphate synthase (glutamine hydrolysing) | L-Glutamine + Glyceraldehyde 3-phosphate + D-Ribulose 5-phosphate => 3 H2O + H+ + Phosphate + L-Glutamate + Pyridoxal 5'-phosphate | cytosol | 4.3.3.6 | PAS_chr1-4_0392 or PAS_chr1-4_0393 | -
O-Phospho-4-hydroxy-L-threonine:2-oxoglutarate aminotransferase | L-Glutamate + 2-Oxo-3-hydroxy-4-phosphobutanoate <=> 2-Oxoglutarate + O-Phospho-4-hydroxy-L-threonine | cytosol | 2.6.1.52 | PAS_chr3_0566 | -
pyridoxine 5'-phosphate synthase | NAD+ + Pyruvate + Glyceraldehyde 3-phosphate + O-Phospho-4-hydroxy-L-threonine => 2 H2O + Phosphate + 2 CO2 + NADH + Pyridoxine 5'-phosphate | cytosol | - | - | -
pyridoxine 5'-phosphate oxidase | Oxygen + Pyridoxine 5'-phosphate <=> Pyridoxal 5'-phosphate + H2O2 | cytosol | 1.4.3.5 | PAS_chr1-1_0448 | -
pyridoxal phosphatase | H2O + Pyridoxal 5'-phosphate => Phosphate + Pyridoxal | cytosol | - | PAS_chr1-4_0144 or PAS_chr2-1_0273 | -
pyridoxine dehydrogenase | H+ + NADPH + Pyridoxal => NADP + Pyridoxine | cytosol | 1.1.1.65 | PAS_chr4_0550 or PAS_chr1-1_0448 | -
pyridoxine kinase | ATP + Pyridoxine => H+ + ADP + Pyridoxine 5'-phosphate | cytosol | 2.7.1.35 | PAS_chr1-4_0144 or PAS_chr2-1_0273 | -
pyridoxine oxidase | Oxygen + Pyridoxine => Pyridoxal + H2O2 | cytosol | 1.4.3.5 | PAS_chr1-1_0448 | - Closed in the default model.
pyridoxal kinase | ATP + Pyridoxal => H+ + ADP + Pyridoxal 5'-phosphate | cytosol | 2.7.1.35 | PAS_chr1-4_0144 or PAS_chr2-1_0273 | -
pyridoxal oxidase | 2 H2O + Ammonium + 0.5 Oxygen + Pyridoxal => 2 H2O2 + Pyridoxamine | cytosol | 1.4.3.5 | PAS_chr1-1_0448 | -
pyridoxamine kinase | ATP + Pyridoxamine => H+ + ADP + Pyridoxamine 5'-phosphate | cytosol | 2.7.1.35 | PAS_chr1-4_0144 or PAS_chr2-1_0273 | -
hypothetical enyme | H2O + Pyridoxamine 5'-phosphate => Phosphate + Pyridoxamine | cytosol | 3.1.3.74 | PAS_chr1-4_0144 or PAS_chr2-1_0273 | -
pyridoxamine 5'-phosphate oxidase | H2O + Oxygen + Pyridoxamine 5'-phosphate => Ammonium + Pyridoxal 5'-phosphate + H2O2 | cytosol | 1.4.3.5 | PAS_chr1-1_0448 | -
erythrose-4-phosphate dehydrogenase | H2O + 2 NAD+ + D-Erythrose 4-phosphate <=> 3 H+ + 2 NADH + 2-Oxo-3-hydroxy-4-phosphobutanoate | cytosol | - | - | -

Genes: PAS_chr4_0550, PAS_chr1-1_0448, PAS_chr1-4_0392, PAS_chr1-4_0393, PAS_chr1-4_0144, PAS_chr2-1_0273, PAS_chr3_0566